Biosynthesis of amino acids - Thiopseudomonas alkaliphila
KEGG pathway pbb01230
Organism: Thiopseudomonas alkaliphila (Prokaryotes > Bacteria > other Gammaproteobacteria > Thiopseudomonas)
The steps and any description are KEGG's general ones. This genome's genes are matched to them by orthology.
Class: Pathway map

This map presents a modular architecture of the biosynthesis pathways of twenty amino acids, which may be viewed as consisting of the core part and its extensions. The core part is the KEGG module for conversion of three-carbon compounds from glyceraldehyde-3P to pyruvate, together with the pathways around serine and glycine. This KEGG module is the most conserved one in the KEGG MODULE database and is found in almost all the completely sequenced genomes. The extensions are the pathways containing the reaction modules RM001, RM033, RM032, and RM002 for biosynthesis of branched-chain amino acids (left) and basic amino acids (bottom), and the pathways for biosynthesis of histidine and aromatic amino acids (top right). It is interesting to note that the so-called essential amino acids that cannot be synthesized in human and other organisms generally appear in these extensions. Furthermore, the bottom extension of basic amino acids appears to be most divergent containing multiple pathways for lysine biosynthesis and multiple gene sets for arginine biosynthesis.

Lysine biosynthesis, DAP dehydrogenase pathway, aspartate => lysine (module M00526, complete in this genome):
1. L-Aspartate => 4-Phospho-L-aspartate. ATP + L-Aspartate <=> ADP + 4-Phospho-L-aspartate (R00480, EC 2.7.2.4). Catalysed by aspartate kinase: AKN87_04315.
2. 4-Phospho-L-aspartate => L-Aspartate 4-semialdehyde. L-Aspartate 4-semialdehyde + Orthophosphate + NADP+ <=> 4-Phospho-L-aspartate + NADPH + H+ (R02291, EC 1.2.1.11). Catalysed by aspartate-semialdehyde dehydrogenase: AKN87_02295.
3. L-Aspartate 4-semialdehyde => (2S,4S)-4-Hydroxy-2,3,4,5-tetrahydrodipicolinate. L-Aspartate 4-semialdehyde + Pyruvate <=> (2S,4S)-4-Hydroxy-2,3,4,5-tetrahydrodipicolinate + H2O (R10147, EC 4.3.3.7). Catalysed by 4-hydroxy-tetrahydrodipicolinate synthase: AKN87_04455.
4. (2S,4S)-4-Hydroxy-2,3,4,5-tetrahydrodipicolinate => 2,3,4,5-Tetrahydrodipicolinate. 2,3,4,5-Tetrahydrodipicolinate + NAD+ + H2O <=> (2S,4S)-4-Hydroxy-2,3,4,5-tetrahydrodipicolinate + NADH + H+ (R04198, EC 1.17.1.8). Catalysed by 4-hydroxy-tetrahydrodipicolinate reductase: AKN87_11550. Alternatively: 2,3,4,5-Tetrahydrodipicolinate + NADP+ + H2O <=> (2S,4S)-4-Hydroxy-2,3,4,5-tetrahydrodipicolinate + NADPH + H+ (R04199, EC 1.17.1.8). Catalysed by 4-hydroxy-tetrahydrodipicolinate reductase: AKN87_11550.
5. 2,3,4,5-Tetrahydrodipicolinate => L-2-Amino-6-oxoheptanedioate. L-2-Amino-6-oxoheptanedioate <=> 2,3,4,5-Tetrahydrodipicolinate + H2O (R04336). Non-enzymatic.
6. L-2-Amino-6-oxoheptanedioate => meso-2,6-Diaminoheptanedioate. meso-2,6-Diaminoheptanedioate + NADP+ + H2O <=> L-2-Amino-6-oxoheptanedioate + Ammonia + NADPH + H+ (R02755, EC 1.4.1.16). Catalysed by diaminopimelate dehydrogenase: AKN87_06490.
7. meso-2,6-Diaminoheptanedioate => L-Lysine. meso-2,6-Diaminoheptanedioate <=> L-Lysine + CO2 (R00451, EC 4.1.1.20). Catalysed by diaminopimelate decarboxylase: AKN87_05810.

Shikimate pathway, phosphoenolpyruvate + erythrose-4P => chorismate (module M00022, complete in this genome):
1. Phosphoenolpyruvate + D-Erythrose 4-phosphate => 2-Dehydro-3-deoxy-D-arabino-heptonate 7-phosphate. Phosphoenolpyruvate + D-Erythrose 4-phosphate + H2O <=> 2-Dehydro-3-deoxy-D-arabino-heptonate 7-phosphate + Orthophosphate (R01826, EC 2.5.1.54). Catalysed by 3-deoxy-7-phosphoheptulonate synthase: AKN87_05220.
2. 2-Dehydro-3-deoxy-D-arabino-heptonate 7-phosphate => 3-Dehydroquinate. 2-Dehydro-3-deoxy-D-arabino-heptonate 7-phosphate <=> 3-Dehydroquinate + Orthophosphate (R03083, EC 4.2.3.4). Catalysed by 3-dehydroquinate synthase: AKN87_06945.
3. 3-Dehydroquinate => 3-Dehydroshikimate. 3-Dehydroquinate <=> 3-Dehydroshikimate + H2O (R03084, EC 4.2.1.10). Catalysed by 3-dehydroquinate dehydratase II: AKN87_05935.
4. 3-Dehydroshikimate => Shikimate. Shikimate + NADP+ <=> 3-Dehydroshikimate + NADPH + H+ (R02413, EC 1.1.1.25). Catalysed by shikimate dehydrogenase: aroE (AKN87_08360).
5. Shikimate => Shikimate 3-phosphate. ATP + Shikimate <=> ADP + Shikimate 3-phosphate (R02412, EC 2.7.1.71). Catalysed by shikimate kinase: AKN87_06950.
6. Shikimate 3-phosphate => 5-O-(1-Carboxyvinyl)-3-phosphoshikimate. Phosphoenolpyruvate + Shikimate 3-phosphate <=> Orthophosphate + 5-O-(1-Carboxyvinyl)-3-phosphoshikimate (R03460, EC 2.5.1.19). Catalysed by cyclohexadieny/prephenate dehydrogenase / 3-phosphoshikimate 1-carboxyvinyltransferase: AKN87_03645.
7. 5-O-(1-Carboxyvinyl)-3-phosphoshikimate => Chorismate. 5-O-(1-Carboxyvinyl)-3-phosphoshikimate <=> Chorismate + Orthophosphate (R01714, EC 4.2.3.5). Catalysed by chorismate synthase: AKN87_04930.

Histidine biosynthesis, PRPP => histidine (module M00026, complete in this genome):
1. 5-Phospho-alpha-D-ribose 1-diphosphate => 1-(5-Phospho-D-ribosyl)-ATP. 1-(5-Phospho-D-ribosyl)-ATP + Diphosphate <=> ATP + 5-Phospho-alpha-D-ribose 1-diphosphate (R01071, EC 2.4.2.17). Catalysed by ATP phosphoribosyltransferase: hisG (AKN87_03305); ATP phosphoribosyltransferase regulatory subunit: hisZ (AKN87_06215).
2. 1-(5-Phospho-D-ribosyl)-ATP => Phosphoribosyl-AMP. 1-(5-Phospho-D-ribosyl)-ATP + H2O <=> Phosphoribosyl-AMP + Diphosphate (R04035, EC 3.6.1.31). Catalysed by phosphoribosyl-ATP pyrophosphohydrolase: AKN87_06035.
3. Phosphoribosyl-AMP => 5-(5-Phospho-D-ribosylaminoformimino)-1-(5-phosphoribosyl)-imidazole-4-carboxamide. Phosphoribosyl-AMP + H2O <=> 5-(5-Phospho-D-ribosylaminoformimino)-1-(5-phosphoribosyl)-imidazole-4-carboxamide (R04037, EC 3.5.4.19). Catalysed by phosphoribosyl-AMP cyclohydrolase: hisI (AKN87_06030), AKN87_09295.
4. 5-(5-Phospho-D-ribosylaminoformimino)-1-(5-phosphoribosyl)-imidazole-4-carboxamide <=> N-(5'-Phospho-D-1'-ribulosylformimino)-5-amino-1-(5''-phospho-D-ribosyl)-4-imidazolecarboxamide (R04640, EC 5.3.1.16). Catalysed by phosphoribosylformimino-5-aminoimidazole carboxamide ribotide isomerase: AKN87_08065.
5. N-(5'-Phospho-D-1'-ribulosylformimino)-5-amino-1-(5''-phospho-D-ribosyl)-4-imidazolecarboxamide => D-erythro-1-(Imidazol-4-yl)glycerol 3-phosphate. N-(5'-Phospho-D-1'-ribulosylformimino)-5-amino-1-(5''-phospho-D-ribosyl)-4-imidazolecarboxamide + L-Glutamine <=> D-erythro-1-(Imidazol-4-yl)glycerol 3-phosphate + 1-(5'-Phosphoribosyl)-5-amino-4-imidazolecarboxamide + L-Glutamate (R04558, EC 4.3.2.10). Catalysed by imidazole glycerol-phosphate synthase subunit HisF: AKN87_08060; imidazole glycerol-phosphate synthase subunit HisH: hisH (AKN87_08070).
6. D-erythro-1-(Imidazol-4-yl)glycerol 3-phosphate => 3-(Imidazol-4-yl)-2-oxopropyl phosphate. D-erythro-1-(Imidazol-4-yl)glycerol 3-phosphate <=> 3-(Imidazol-4-yl)-2-oxopropyl phosphate + H2O (R03457, EC 4.2.1.19). Catalysed by imidazoleglycerol-phosphate dehydratase: AKN87_08075.
7. 3-(Imidazol-4-yl)-2-oxopropyl phosphate => L-Histidinol phosphate. L-Histidinol phosphate + 2-Oxoglutarate <=> 3-(Imidazol-4-yl)-2-oxopropyl phosphate + L-Glutamate (R03243, EC 2.6.1.9). Catalysed by histidinol-phosphate aminotransferase: AKN87_03295, AKN87_03650.
8. L-Histidinol phosphate => L-Histidinol. Reaction R03013. No gene is listed for this step.
9. L-Histidinol => L-Histidinal. L-Histidinol + NAD+ <=> L-Histidinal + NADH + H+ (R03012, EC 1.1.1.23). Catalysed by histidinol dehydrogenase: AKN87_03300.
10. L-Histidinal => L-Histidine. L-Histidinal + H2O + NAD+ <=> L-Histidine + NADH + H+ (R01163, EC 1.1.1.23). Catalysed by histidinol dehydrogenase: AKN87_03300.

Tryptophan biosynthesis, chorismate => tryptophan (module M00023, complete in this genome):
1. Chorismate => Anthranilate. Chorismate + Ammonia <=> Anthranilate + Pyruvate + H2O (R00985, EC 4.1.3.27). Catalysed by anthranilate synthase component I: AKN87_06495; anthranilate synthase component II: AKN87_06485. Alternatively: Chorismate + L-Glutamine <=> Anthranilate + Pyruvate + L-Glutamate (R00986, EC 4.1.3.27). Catalysed by anthranilate synthase component I: AKN87_06495; anthranilate synthase component II: AKN87_06485.
2. Anthranilate => N-(5-Phospho-D-ribosyl)anthranilate. N-(5-Phospho-D-ribosyl)anthranilate + Diphosphate <=> Anthranilate + 5-Phospho-alpha-D-ribose 1-diphosphate (R01073, EC 2.4.2.18). Catalysed by anthranilate phosphoribosyltransferase: trpD (AKN87_06480).
3. N-(5-Phospho-D-ribosyl)anthranilate <=> 1-(2-Carboxyphenylamino)-1-deoxy-D-ribulose 5-phosphate (R03509, EC 5.3.1.24). Catalysed by phosphoribosylanthranilate isomerase: AKN87_12015.
4. 1-(2-Carboxyphenylamino)-1-deoxy-D-ribulose 5-phosphate => Indoleglycerol phosphate. 1-(2-Carboxyphenylamino)-1-deoxy-D-ribulose 5-phosphate <=> Indoleglycerol phosphate + CO2 + H2O (R03508, EC 4.1.1.48). Catalysed by indole-3-glycerol phosphate synthase: trpC (AKN87_06475).
5. Indoleglycerol phosphate => L-Tryptophan. L-Serine + Indoleglycerol phosphate <=> L-Tryptophan + D-Glyceraldehyde 3-phosphate + H2O (R02722, EC 4.2.1.20). Catalysed by tryptophan synthase alpha chain: trpA (AKN87_09085); tryptophan synthase beta chain: AKN87_02665, AKN87_09090.

Glycolysis, core module involving three-carbon compounds (module M00002, complete in this genome):
1. Glycerone phosphate <=> D-Glyceraldehyde 3-phosphate. D-Glyceraldehyde 3-phosphate <=> Glycerone phosphate (R01015, EC 5.3.1.1). Catalysed by triosephosphate isomerase (TIM): AKN87_11605.
2. D-Glyceraldehyde 3-phosphate <=> 3-Phospho-D-glyceroyl phosphate. D-Glyceraldehyde 3-phosphate + Orthophosphate + NAD+ <=> 3-Phospho-D-glyceroyl phosphate + NADH + H+ (R01061, EC 1.2.1.12). Catalysed by glyceraldehyde 3-phosphate dehydrogenase (phosphorylating): AKN87_00580.
3. 3-Phospho-D-glyceroyl phosphate <=> 3-Phospho-D-glycerate. ATP + 3-Phospho-D-glycerate <=> ADP + 3-Phospho-D-glyceroyl phosphate (R01512, EC 2.7.2.3). Catalysed by phosphoglycerate kinase: AKN87_08150.
4. 3-Phospho-D-glycerate <=> 2-Phospho-D-glycerate. 2-Phospho-D-glycerate <=> 3-Phospho-D-glycerate (R01518, EC 5.4.2.12). Catalysed by 2,3-bisphosphoglycerate-independent phosphoglycerate mutase: AKN87_08040.
5. 2-Phospho-D-glycerate <=> Phosphoenolpyruvate. 2-Phospho-D-glycerate <=> Phosphoenolpyruvate + H2O (R00658, EC 4.2.1.11). Catalysed by enolase 1/2/3: eno (AKN87_01320).
6. Phosphoenolpyruvate => Pyruvate. ATP + Pyruvate <=> ADP + Phosphoenolpyruvate (R00200, EC 2.7.1.40). Catalysed by pyruvate kinase: AKN87_03840.

Threonine biosynthesis, aspartate => homoserine => threonine (module M00018, complete in this genome):
1. L-Aspartate => 4-Phospho-L-aspartate. Reaction R00480 (AKN87_04315), as in step 1 of module M00526.
2. 4-Phospho-L-aspartate => L-Aspartate 4-semialdehyde. Reaction R02291 (AKN87_02295), as in step 2 of module M00526.
3. L-Aspartate 4-semialdehyde => L-Homoserine. L-Homoserine + NAD+ <=> L-Aspartate 4-semialdehyde + NADH + H+ (R01773, EC 1.1.1.3). Catalysed by homoserine dehydrogenase: AKN87_04120. Alternatively: L-Homoserine + NADP+ <=> L-Aspartate 4-semialdehyde + NADPH + H+ (R01775, EC 1.1.1.3). Catalysed by homoserine dehydrogenase: AKN87_04120.
4. L-Homoserine => O-Phospho-L-homoserine. ATP + L-Homoserine <=> ADP + O-Phospho-L-homoserine (R01771, EC 2.7.1.39). Catalysed by phosphoserine / homoserine phosphotransferase: thrH (AKN87_03250).
5. O-Phospho-L-homoserine => L-Threonine. O-Phospho-L-homoserine + H2O <=> L-Threonine + Orthophosphate (R01466, EC 4.2.3.1). Catalysed by threonine synthase: AKN87_04115.

Ornithine biosynthesis, glutamate => ornithine (module M00028, complete in this genome):
1. L-Glutamate => N-Acetyl-L-glutamate. Acetyl-CoA + L-Glutamate <=> CoA + N-Acetyl-L-glutamate (R00259, EC 2.3.1.1). Catalysed by glutamate N-acetyltransferase / amino-acid N-acetyltransferase: argJ (AKN87_00390); amino-acid N-acetyltransferase: AKN87_09370.
2. N-Acetyl-L-glutamate => N-Acetyl-L-glutamate 5-phosphate. ATP + N-Acetyl-L-glutamate <=> ADP + N-Acetyl-L-glutamate 5-phosphate (R02649, EC 2.7.2.8). Catalysed by acetylglutamate kinase: AKN87_07635.
3. N-Acetyl-L-glutamate 5-phosphate => N-Acetyl-L-glutamate 5-semialdehyde. N-Acetyl-L-glutamate 5-semialdehyde + Orthophosphate + NADP+ <=> N-Acetyl-L-glutamate 5-phosphate + NADPH + H+ (R03443, EC 1.2.1.38). Catalysed by N-acetyl-gamma-glutamyl-phosphate reductase: AKN87_09850.
4. N-Acetyl-L-glutamate 5-semialdehyde => N-Acetylornithine. N-Acetylornithine + 2-Oxoglutarate <=> N-Acetyl-L-glutamate 5-semialdehyde + L-Glutamate (R02283, EC 2.6.1.11). Catalysed by acetylornithine/N-succinyldiaminopimelate aminotransferase: AKN87_09280.
5. N-Acetylornithine => L-Ornithine. N-Acetylornithine + L-Glutamate <=> L-Ornithine + N-Acetyl-L-glutamate (R02282, EC 2.3.1.35). Catalysed by glutamate N-acetyltransferase / amino-acid N-acetyltransferase: argJ.

Pentose phosphate pathway, non-oxidative phase, fructose-6P => ribose-5P (module M00007, complete in this genome):
1. D-Fructose 6-phosphate + D-Glyceraldehyde 3-phosphate <=> D-Erythrose 4-phosphate + D-Xylulose 5-phosphate (R01067, EC 2.2.1.1). Catalysed by transketolase: AKN87_08160.
2. D-Erythrose 4-phosphate + D-Fructose 6-phosphate <=> Sedoheptulose 7-phosphate + D-Glyceraldehyde 3-phosphate. Sedoheptulose 7-phosphate + D-Glyceraldehyde 3-phosphate <=> D-Erythrose 4-phosphate + D-Fructose 6-phosphate (R08575, EC 2.2.1.2). Catalysed by transaldolase: AKN87_02520.
3. Sedoheptulose 7-phosphate + D-Glyceraldehyde 3-phosphate <=> D-Ribose 5-phosphate + D-Xylulose 5-phosphate (R01641, EC 2.2.1.1). Catalysed by transketolase: AKN87_08160.
4. D-Xylulose 5-phosphate <=> D-Ribulose 5-phosphate. D-Ribulose 5-phosphate <=> D-Xylulose 5-phosphate (R01529, EC 5.1.3.1). Catalysed by ribulose-phosphate 3-epimerase: AKN87_06505.
5. D-Ribulose 5-phosphate <=> D-Ribose 5-phosphate. D-Ribose 5-phosphate <=> D-Ribulose 5-phosphate (R01056, EC 5.3.1.6). Catalysed by ribose 5-phosphate isomerase A: AKN87_08495.

Serine biosynthesis, glycerate-3P => serine (module M00020, complete in this genome):
1. 3-Phospho-D-glycerate <=> 3-Phosphonooxypyruvate. 3-Phospho-D-glycerate + NAD+ <=> 3-Phosphonooxypyruvate + NADH + H+ (R01513, EC 1.1.1.95). Catalysed by D-3-phosphoglycerate dehydrogenase / 2-oxoglutarate reductase: AKN87_07535.
2. 3-Phosphonooxypyruvate <=> O-Phospho-L-serine. O-Phospho-L-serine + 2-Oxoglutarate <=> 3-Phosphonooxypyruvate + L-Glutamate (R04173, EC 2.6.1.52). Catalysed by phosphoserine aminotransferase: AKN87_03660, AKN87_09270.
3. O-Phospho-L-serine => L-Serine. O-Phospho-L-serine + H2O <=> L-Serine + Orthophosphate (R00582, EC 3.1.3.3). Catalysed by phosphoserine phosphatase: AKN87_06755; phosphoserine / homoserine phosphotransferase: thrH.

Phenylalanine biosynthesis, chorismate => phenylpyruvate => phenylalanine (module M00024, complete in this genome):
1. Chorismate <=> Prephenate (R01715, EC 5.4.99.5). Catalysed by chorismate mutase / prephenate dehydratase: AKN87_03655.
2. Prephenate => Phenylpyruvate. Prephenate <=> Phenylpyruvate + H2O + CO2 (R01373, EC 4.2.1.51). Catalysed by chorismate mutase / prephenate dehydratase: AKN87_03655.
3. Phenylpyruvate => L-Phenylalanine. L-Phenylalanine + 2-Oxoglutarate <=> Phenylpyruvate + L-Glutamate (R00694, EC 2.6.1.57, 2.6.1.9). Catalysed by histidinol-phosphate aminotransferase: AKN87_03295, AKN87_03650; aromatic-amino-acid transaminase: AKN87_03970.

Tyrosine biosynthesis, chorismate => arogenate => tyrosine (module M00040, complete in this genome):
1. Chorismate => Prephenate. Reaction R01715 (AKN87_03655), as in step 1 of module M00024.
2. Prephenate => L-Arogenate. Oxaloacetate + L-Arogenate <=> L-Aspartate + Prephenate (R01731, EC 2.6.1.57). Catalysed by aromatic-amino-acid transaminase: AKN87_03970.
3. L-Arogenate => L-Tyrosine. L-Arogenate + NAD+ <=> L-Tyrosine + CO2 + NADH + H+ (R00732, EC 1.3.1.43). Catalysed by cyclohexadieny/prephenate dehydrogenase / 3-phosphoshikimate 1-carboxyvinyltransferase: AKN87_03645.

Citrate cycle, first carbon oxidation, oxaloacetate => 2-oxoglutarate (module M00010, complete in this genome):
1. Oxaloacetate + Acetyl-CoA => Citrate. Citrate + CoA <=> Acetyl-CoA + H2O + Oxaloacetate (R00351, EC 2.3.3.1, 2.3.3.5). Catalysed by citrate synthase: gltA (AKN87_04755); 2-methylcitrate synthase: AKN87_10530.
2. Citrate => Isocitrate. Citrate <=> cis-Aconitate + H2O (R01325, EC 4.2.1.3). Catalysed by aconitate hydratase 2 / 2-methylisocitrate dehydratase: AKN87_02445. Then: Isocitrate <=> cis-Aconitate + H2O (R01900, EC 4.2.1.3). Catalysed by aconitate hydratase 2 / 2-methylisocitrate dehydratase: AKN87_02445. Alternatively: Citrate <=> Isocitrate (R01324, EC 4.2.1.3). Catalysed by aconitate hydratase 2 / 2-methylisocitrate dehydratase: AKN87_02445.
3. Isocitrate => 2-Oxoglutarate. Isocitrate + NADP+ <=> Oxalosuccinate + NADPH + H+ (R01899, EC 1.1.1.42). Catalysed by isocitrate dehydrogenase: AKN87_04940. Then: Oxalosuccinate <=> 2-Oxoglutarate + CO2 (R00268, EC 1.1.1.42). Catalysed by isocitrate dehydrogenase: AKN87_04940. Alternatively: Isocitrate + NADP+ <=> 2-Oxoglutarate + CO2 + NADPH + H+ (R00267, EC 1.1.1.42). Catalysed by isocitrate dehydrogenase: AKN87_04940.

Proline biosynthesis, glutamate => proline (module M00015, complete in this genome):
1. L-Glutamate => L-Glutamyl 5-phosphate. ATP + L-Glutamate <=> ADP + L-Glutamyl 5-phosphate (R00239, EC 2.7.2.11). Catalysed by glutamate 5-kinase: AKN87_06320.
2. L-Glutamyl 5-phosphate => L-Glutamate 5-semialdehyde. L-Glutamate 5-semialdehyde + Orthophosphate + NADP+ <=> L-Glutamyl 5-phosphate + NADPH + H+ (R03313, EC 1.2.1.41). Catalysed by glutamate-5-semialdehyde dehydrogenase: AKN87_01010.
3. L-Glutamate 5-semialdehyde => (S)-1-Pyrroline-5-carboxylate. L-Glutamate 5-semialdehyde <=> (S)-1-Pyrroline-5-carboxylate + H2O (R03314). Non-enzymatic.
4. (S)-1-Pyrroline-5-carboxylate => L-Proline. L-Proline + NADP+ <=> (S)-1-Pyrroline-5-carboxylate + NADPH + H+ (R01251, EC 1.5.1.2). Catalysed by pyrroline-5-carboxylate reductase: AKN87_09485.

Arginine biosynthesis, ornithine => arginine (module M00844, complete in this genome):
1. Carbamoyl phosphate + L-Ornithine => L-Citrulline. Carbamoyl phosphate + L-Ornithine <=> Orthophosphate + L-Citrulline (R01398, EC 2.1.3.3). Catalysed by ornithine carbamoyltransferase: AKN87_03850.
2. L-Citrulline + L-Aspartate => N-(L-Arginino)succinate. ATP + L-Citrulline + L-Aspartate <=> AMP + Diphosphate + N-(L-Arginino)succinate (R01954, EC 6.3.4.5). Catalysed by argininosuccinate synthase: AKN87_02225.
3. N-(L-Arginino)succinate => L-Arginine + Fumarate. N-(L-Arginino)succinate <=> Fumarate + L-Arginine (R01086, EC 4.3.2.1). Catalysed by argininosuccinate lyase: AKN87_00840.

Valine/isoleucine biosynthesis, pyruvate => valine / 2-oxobutanoate => isoleucine (module M00019, partly present):
1. Pyruvate => (S)-2-Acetolactate. (S)-2-Acetolactate + CO2 <=> 2 Pyruvate (R00226, EC 2.2.1.6). Catalysed by acetolactate synthase I/II/III large subunit: AKN87_11950; acetolactate synthase I/III small subunit: ilvH (AKN87_11955).
2. (S)-2-Acetolactate <=> 3-Hydroxy-3-methyl-2-oxobutanoic acid (R05071, EC 1.1.1.86). Catalysed by ketol-acid reductoisomerase: AKN87_11960.
3. 3-Hydroxy-3-methyl-2-oxobutanoic acid => (R)-2,3-Dihydroxy-3-methylbutanoate. (R)-2,3-Dihydroxy-3-methylbutanoate + NADP+ <=> 3-Hydroxy-3-methyl-2-oxobutanoic acid + NADPH + H+ (R04440, EC 1.1.1.86). Catalysed by ketol-acid reductoisomerase: AKN87_11960.
  Alternative to steps 2-3: (S)-2-Acetolactate => (R)-2,3-Dihydroxy-3-methylbutanoate. (R)-2,3-Dihydroxy-3-methylbutanoate + NADP+ <=> (S)-2-Acetolactate + NADPH + H+ (R04439, EC 1.1.1.86). Catalysed by ketol-acid reductoisomerase: AKN87_11960.
4. (R)-2,3-Dihydroxy-3-methylbutanoate => 3-Methyl-2-oxobutanoic acid. (R)-2,3-Dihydroxy-3-methylbutanoate <=> 3-Methyl-2-oxobutanoic acid + H2O (R04441, EC 4.2.1.9). Catalysed by dihydroxy-acid dehydratase: AKN87_08585.
5. 3-Methyl-2-oxobutanoic acid <=> L-Valine. Reaction R01214. No gene is listed for this step.
6. New starting compound: 2-Oxobutanoate => (S)-2-Aceto-2-hydroxybutanoate. Pyruvate + 2-Oxobutanoate <=> (S)-2-Aceto-2-hydroxybutanoate + CO2 (R08648, EC 2.2.1.6). Catalysed by acetolactate synthase I/II/III large subunit: AKN87_11950; acetolactate synthase I/III small subunit: ilvH.
7. (S)-2-Aceto-2-hydroxybutanoate <=> (R)-3-Hydroxy-3-methyl-2-oxopentanoate (R05069, EC 1.1.1.86). Catalysed by ketol-acid reductoisomerase: AKN87_11960.
8. (R)-3-Hydroxy-3-methyl-2-oxopentanoate => (R)-2,3-Dihydroxy-3-methylpentanoate. (R)-2,3-Dihydroxy-3-methylpentanoate + NADP+ <=> (R)-3-Hydroxy-3-methyl-2-oxopentanoate + NADPH + H+ (R05068, EC 1.1.1.86). Catalysed by ketol-acid reductoisomerase: AKN87_11960.
9. (R)-2,3-Dihydroxy-3-methylpentanoate => (S)-3-Methyl-2-oxopentanoic acid. (R)-2,3-Dihydroxy-3-methylpentanoate <=> (S)-3-Methyl-2-oxopentanoic acid + H2O (R05070, EC 4.2.1.9). Catalysed by dihydroxy-acid dehydratase: AKN87_08585.
10. (S)-3-Methyl-2-oxopentanoic acid <=> L-Isoleucine. Reaction R02199. No gene is listed for this step.

Lysine biosynthesis, succinyl-DAP pathway, aspartate => lysine (module M00016, partly present):
1. L-Aspartate => 4-Phospho-L-aspartate. Reaction R00480 (AKN87_04315), as in step 1 of module M00526.
2. 4-Phospho-L-aspartate => L-Aspartate 4-semialdehyde. Reaction R02291 (AKN87_02295), as in step 2 of module M00526.
3. L-Aspartate 4-semialdehyde => (2S,4S)-4-Hydroxy-2,3,4,5-tetrahydrodipicolinate. Reaction R10147 (AKN87_04455), as in step 3 of module M00526.
4. (2S,4S)-4-Hydroxy-2,3,4,5-tetrahydrodipicolinate => 2,3,4,5-Tetrahydrodipicolinate. Reaction R04198 (AKN87_11550), as in step 4 of module M00526. Alternatively: Reaction R04199 (AKN87_11550), as in step 4 of module M00526.
5. 2,3,4,5-Tetrahydrodipicolinate => N-Succinyl-2-L-amino-6-oxoheptanedioate. Succinyl-CoA + 2,3,4,5-Tetrahydrodipicolinate + H2O <=> CoA + N-Succinyl-2-L-amino-6-oxoheptanedioate (R04365, EC 2.3.1.117). Catalysed by 2,3,4,5-tetrahydropyridine-2,6-dicarboxylate N-succinyltransferase: AKN87_04085.
6. N-Succinyl-2-L-amino-6-oxoheptanedioate => N-Succinyl-LL-2,6-diaminoheptanedioate. N-Succinyl-LL-2,6-diaminoheptanedioate + 2-Oxoglutarate <=> N-Succinyl-2-L-amino-6-oxoheptanedioate + L-Glutamate (R04475, EC 2.6.1.17). Catalysed by acetylornithine/N-succinyldiaminopimelate aminotransferase: AKN87_09280.
7. N-Succinyl-LL-2,6-diaminoheptanedioate => LL-2,6-Diaminoheptanedioate. Reaction R02734. No gene is listed for this step.
8. LL-2,6-Diaminoheptanedioate => meso-2,6-Diaminoheptanedioate. Reaction R02735. No gene is listed for this step.
9. meso-2,6-Diaminoheptanedioate => L-Lysine. Reaction R00451 (AKN87_05810), as in step 7 of module M00526.

Methionine biosynthesis, aspartate => homoserine => methionine (module M00017, partly present):
1. L-Aspartate => 4-Phospho-L-aspartate. Reaction R00480 (AKN87_04315), as in step 1 of module M00526.
2. 4-Phospho-L-aspartate => L-Aspartate 4-semialdehyde. Reaction R02291 (AKN87_02295), as in step 2 of module M00526.
3. L-Aspartate 4-semialdehyde => L-Homoserine. Reaction R01773 (AKN87_04120), as in step 3 of module M00018. Alternatively: Reaction R01775 (AKN87_04120), as in step 3 of module M00018.
4. L-Homoserine => O-Succinyl-L-homoserine. Succinyl-CoA + L-Homoserine <=> CoA + O-Succinyl-L-homoserine (R01777, EC 2.3.1.46). Catalysed by homoserine O-acetyltransferase/O-succinyltransferase: metX (AKN87_09500).
5. O-Succinyl-L-homoserine => L-Cystathionine. Reaction R03260. No gene is listed for this step.
6. From the product of step 3: L-Homoserine => O-Phospho-L-homoserine. Reaction R01771 (thrH), as in step 4 of module M00018.
7. O-Phospho-L-homoserine => L-Cystathionine. Reaction R13363. No gene is listed for this step.
8. L-Cystathionine => L-Homocysteine. Reaction R01286. No gene is listed for this step.
9. L-Homocysteine => L-Methionine. 5-Methyltetrahydrofolate + L-Homocysteine <=> Tetrahydrofolate + L-Methionine (R00946, EC 2.1.1.13). Catalysed by 5-methyltetrahydrofolate--homocysteine methyltransferase: AKN87_02405. Alternatively: 5-Methyltetrahydropteroyltri-L-glutamate + L-Homocysteine <=> Tetrahydropteroyltri-L-glutamate + L-Methionine (R04405, EC 2.1.1.14). Catalysed by 5-methyltetrahydropteroyltriglutamate--homocysteine methyltransferase: AKN87_03815.

Tyrosine biosynthesis, chorismate => HPP => tyrosine (module M00025, partly present):
1. Chorismate => Prephenate. Reaction R01715 (AKN87_03655), as in step 1 of module M00024.
2. Prephenate => 3-(4-Hydroxyphenyl)pyruvate. Prephenate + NAD+ <=> 3-(4-Hydroxyphenyl)pyruvate + CO2 + NADH + H+ (R01728, EC 1.3.1.12). Catalysed by cyclohexadieny/prephenate dehydrogenase / 3-phosphoshikimate 1-carboxyvinyltransferase: AKN87_03645.
3. 3-(4-Hydroxyphenyl)pyruvate => L-Tyrosine. L-Tyrosine + 2-Oxoglutarate <=> 3-(4-Hydroxyphenyl)pyruvate + L-Glutamate (R00734, EC 2.6.1.57, 2.6.1.9). Catalysed by histidinol-phosphate aminotransferase: AKN87_03295, AKN87_03650; aromatic-amino-acid transaminase: AKN87_03970.

Isoleucine biosynthesis, pyruvate => 2-oxobutanoate (module M00535, partly present):
1. Pyruvate => (R)-2-Methylmalate. Reaction R07399. No gene is listed for this step.
2. (R)-2-Methylmalate => 2-Methylmaleate. (R)-2-Methylmalate <=> 2-Methylmaleate + H2O (R03896, EC 4.2.1.35). Catalysed by 3-isopropylmalate/(R)-2-methylmalate dehydratase large subunit: AKN87_02280; 3-isopropylmalate/(R)-2-methylmalate dehydratase small subunit: AKN87_02285.
3. 2-Methylmaleate => D-erythro-3-Methylmalate. 2-Methylmaleate + H2O <=> D-erythro-3-Methylmalate (R03898, EC 4.2.1.35). Catalysed by 3-isopropylmalate/(R)-2-methylmalate dehydratase large subunit: AKN87_02280; 3-isopropylmalate/(R)-2-methylmalate dehydratase small subunit: AKN87_02285.
4. D-erythro-3-Methylmalate => 2-Oxobutanoate. 2-Oxobutanoate + CO2 + NADH + H+ <=> D-erythro-3-Methylmalate + NAD+ (R00994, EC 1.1.1.85). Catalysed by 3-isopropylmalate dehydrogenase: AKN87_02290.

Further reactions:
  L-Threonine => 2-Oxobutanoate. L-Threonine <=> 2-Oxobutanoate + Ammonia (R00996, EC 4.3.1.19). Catalysed by threonine dehydratase: AKN87_08490.
  L-Methionine => S-Adenosyl-L-methionine. Orthophosphate + Diphosphate + S-Adenosyl-L-methionine <=> ATP + L-Methionine + H2O (R00177, EC 2.5.1.6). Catalysed by S-adenosylmethionine synthetase: AKN87_08010.
  D-Fructose 1,6-bisphosphate <=> D-Glyceraldehyde 3-phosphate. D-Fructose 1,6-bisphosphate <=> Glycerone phosphate + D-Glyceraldehyde 3-phosphate (R01068, EC 4.1.2.13). Catalysed by fructose-bisphosphate aldolase, class II: AKN87_08145.
  L-Arogenate => L-Phenylalanine. L-Arogenate <=> L-Phenylalanine + H2O + CO2 (R00691, EC 4.2.1.51). Catalysed by chorismate mutase / prephenate dehydratase: AKN87_03655.
  O-Acetyl-L-serine + Hydrogen sulfide => L-Cysteine. O-Acetyl-L-serine + Hydrogen sulfide <=> L-Cysteine + Acetate (R00897, EC 2.5.1.47). Catalysed by cysteine synthase: AKN87_04270.
  D-Ribose 5-phosphate => 5-Phospho-alpha-D-ribose 1-diphosphate. ATP + D-Ribose 5-phosphate <=> AMP + 5-Phospho-alpha-D-ribose 1-diphosphate (R01049, EC 2.7.6.1). Catalysed by ribose-phosphate pyrophosphokinase: AKN87_04185.
  3-Methyl-2-oxobutanoic acid => alpha-Isopropylmalate. alpha-Isopropylmalate + CoA <=> Acetyl-CoA + 3-Methyl-2-oxobutanoic acid + H2O (R01213, EC 2.3.3.13). Catalysed by 2-isopropylmalate synthase: AKN87_05485, AKN87_10615.
  alpha-Isopropylmalate => (2R,3S)-3-Isopropylmalate. (2R,3S)-3-Isopropylmalate <=> alpha-Isopropylmalate (R10170, EC 4.2.1.33). Catalysed by 3-isopropylmalate/(R)-2-methylmalate dehydratase large subunit: AKN87_02280; 3-isopropylmalate/(R)-2-methylmalate dehydratase small subunit: AKN87_02285.
  (2R,3S)-3-Isopropylmalate => 4-Methyl-2-oxopentanoate. (2R,3S)-3-Isopropylmalate + NAD+ <=> 4-Methyl-2-oxopentanoate + CO2 + NADH + H+ (R10052, EC 1.1.1.85). Catalysed by 3-isopropylmalate dehydrogenase: AKN87_02290.
  L-Glutamate => L-Glutamine. ATP + L-Glutamate + Ammonia <=> ADP + Orthophosphate + L-Glutamine (R00253, EC 6.3.1.2). Catalysed by glutamine synthetase: glnA (AKN87_06890).
  Glycine <=> L-Serine. 5,10-Methylenetetrahydrofolate + Glycine + H2O <=> Tetrahydrofolate + L-Serine (R00945, EC 2.1.2.1). Catalysed by glycine hydroxymethyltransferase: glyA (AKN87_09285), glyA (AKN87_09750).
  L-Serine => Pyruvate. L-Serine <=> Pyruvate + Ammonia (R00220, EC 4.3.1.19). Catalysed by threonine dehydratase: AKN87_08490.
  2-Oxoglutarate <=> L-Glutamate. L-Alanine + 2-Oxoglutarate <=> Pyruvate + L-Glutamate (R00258, EC 2.6.1.2). Catalysed by alanine-synthesizing transaminase: AKN87_00650.
  (S)-1-Pyrroline-5-carboxylate => L-Proline. L-Proline + NAD+ <=> (S)-1-Pyrroline-5-carboxylate + NADH + H+ (R01248, EC 1.5.1.2). Catalysed by pyrroline-5-carboxylate reductase: AKN87_09485.
  O-Phospho-L-serine => L-Cysteine. O-Phospho-L-serine + Hydrogen sulfide <=> L-Cysteine + Orthophosphate (R07274, EC 2.5.1.47). Catalysed by cysteine synthase: AKN87_04270.
  O-Acetyl-L-serine => S-Sulfo-L-cysteine. O-Acetyl-L-serine + Thiosulfate <=> S-Sulfo-L-cysteine + Acetate (R03132, EC 2.5.1.144). Catalysed by S-sulfo-L-cysteine synthase (O-acetyl-L-serine-dependent): AKN87_10775.
  L-Histidinol => L-Histidine. L-Histidinol + 2 NAD+ + H2O <=> L-Histidine + 2 NADH + 2 H+ (R01158, EC 1.1.1.23). Catalysed by histidinol dehydrogenase: AKN87_03300.

Modules complete in this genome:
  Lysine biosynthesis, DAP dehydrogenase pathway, aspartate => lysine (M00526)
  Serine biosynthesis, glycerate-3P => serine (M00020)
  Shikimate pathway, phosphoenolpyruvate + erythrose-4P => chorismate (M00022)
  Tryptophan biosynthesis, chorismate => tryptophan (M00023)
  Phenylalanine biosynthesis, chorismate => phenylpyruvate => phenylalanine (M00024)
  Histidine biosynthesis, PRPP => histidine (M00026)
  Ornithine biosynthesis, glutamate => ornithine (M00028)
  Tyrosine biosynthesis, chorismate => arogenate => tyrosine (M00040)
  Citrate cycle, first carbon oxidation, oxaloacetate => 2-oxoglutarate (M00010)
  Glycolysis, core module involving three-carbon compounds (M00002)
  PRPP biosynthesis, ribose-5P => PRPP (M00005)
  Pentose phosphate pathway, non-oxidative phase, fructose-6P => ribose-5P (M00007)
  Proline biosynthesis, glutamate => proline (M00015)
  Threonine biosynthesis, aspartate => homoserine => threonine (M00018)
  Leucine biosynthesis, 2-oxoisovalerate => 2-oxoisocaproate (M00432)
  Arginine biosynthesis, ornithine => arginine (M00844)
